Path2Models BMID000000140931: Pyruvate metabolism
Organism: Elusimicrobium minutum (strain Pei191)
28 reactions and 33 genes.
The model assigns no subsystems; reactions are grouped by the KEGG pathway of their KEGG reaction, so a group may be only a fragment of its pathway. Arrows are two-way because the pipeline did not curate directions.

- H2O + fumarate(2-) <=> (S)-malate in the intracellular. (S)-malate hydro-lyase (fumarate-forming) (EC 4.2.1.2), encoded by Emin_0297 or Emin_0298 or MetaCyc_GHM0_309_MONOMER.
- NAD(+) + (S)-malate <=> NADH(2-) + CO(2) + pyruvate in the intracellular. (S)-malate:NAD+ oxidoreductase (decarboxylating) (EC 1.1.1.38, 1.1.1.39, 1.1.1.40, 4.1.1.3), encoded by Emin_0296 or MetaCyc_GHM0_308_MONOMER.
- CO(2) + ADP + phosphoenolpyruvate <=> ATP + oxaloacetate in the intracellular. ATP:oxaloacetate carboxy-lyase (transphosphorylating;phosphoenolpyruvate-forming) (EC 4.1.1.49), encoded by Emin_0748 or MetaCyc_GHM0_776_MONOMER.
- H(+) + oxaloacetate + phosphate <=> CO(2) + H2O + phosphoenolpyruvate in the intracellular. phosphate:oxaloacetate carboxy-lyase (adding phosphate;phosphoenolpyruvate-forming) (EC 4.1.1.31), encoded by Emin_0748.
- H(+) + CO(2) + reduced ferredoxin + acetyl-CoA(4-) <=> CoA + oxidized ferredoxin + pyruvate in the intracellular. pyruvate:ferredoxin 2-oxidoreductase (CoA-acetylating) (EC 1.2.7.-, 1.2.7.1), encoded by Emin_1363 or Emin_0806 or MetaCyc_GHM0_837_MONOMER.
- pyruvate + ATP <=> H(+) + ADP + phosphoenolpyruvate in the intracellular. ATP:pyruvate 2-O-phosphotransferase (EC 2.7.1.40), encoded by Emin_0558 or Emin_1527 or MetaCyc_GHM0_582_MONOMER.
- pyruvate + ATP + phosphate <=> H(+) + diphosphate(3-) + AMP + phosphoenolpyruvate in the intracellular. ATP:pyruvate,phosphate phosphotransferase (EC 2.7.9.1), encoded by Emin_0344 or MetaCyc_GHM0_358_MONOMER.
- pyruvate + ribonucleoside triphosphate <=> ribonucleoside diphosphate + phosphoenolpyruvate in the intracellular. NTP:pyruvate O2-phosphotransferase (EC 2.7.1.40), encoded by Emin_0558.
- H(+) + oxaloacetate + GTP <=> CO(2) + GDP(2-) + phosphoenolpyruvate in the intracellular. GTP:oxaloacetate carboxy-lyase (adding GTP;phosphoenolpyruvate-forming) (EC 4.1.1.32), encoded by Emin_0748.
- H(+) + CO(2) + phosphoenolpyruvate + IDP <=> ITP(3-) + oxaloacetate in the intracellular. ITP:oxaloacetate carboxy-lyase (adding ITP; phosphoenolpyruvate-forming) (EC 4.1.1.32, 4.1.1.49), encoded by Emin_0748.
- H(+) + NADH(2-) + oxaloacetate <=> NAD(+) + (S)-malate in the intracellular. (S)-malate:NAD+ oxidoreductase (EC 1.1.1.299, 1.1.1.37, 1.1.1.38), encoded by MetaCyc_GHM0_299_MONOMER.
- CO(2) + pyruvate + NADPH <=> NADP(+) + (S)-malate in the intracellular. (S)-Malate:NADP+ oxidoreductase(oxaloacetate-decarboxylating) (EC 1.1.1.38, 1.1.1.39, 1.1.1.40, 4.1.1.3), encoded by MetaCyc_GHM0_308_MONOMER.
- H(+) + NADH(2-) + Enzyme N6-(lipoyl)lysine <=> dihydrolipoylprotein + NAD(+) in the intracellular. enzyme N6-(dihydrolipoyl)lysine:NAD+ oxidoreductase (EC 1.8.1.4), encoded by Emin_1363 or Emin_1475 or Emin_1476 or Emin_1477 or Emin_1478.
- dihydrolipoylprotein + acetyl-CoA(4-) <=> CoA + [Dihydrolipoyllysine-residue acetyltransferase] S-acetyldihydrolipoyllysine in the intracellular. acetyl-CoA:enzyme N6-(dihydrolipoyl)lysine S-acetyltransferase (EC 2.3.1.12), encoded by Emin_1363.
- H(+) + [Dihydrolipoyllysine-residue acetyltransferase] S-acetyldihydrolipoyllysine + Thiamine diphosphate <=> 2-Hydroxyethyl-ThPP + Enzyme N6-(lipoyl)lysine in the intracellular. R03270 (EC 1.2.4.1), encoded by Emin_1363.
- H(+) + H(+) + pyruvate + Thiamine diphosphate <=> CO(2) + 2-Hydroxyethyl-ThPP in the intracellular. pyruvate:thiamin diphosphate acetaldehydetransferase (decarboxylating) (EC 1.2.4.1, 2.2.1.6, 4.1.1.1), encoded by Emin_1363.
- H(+) + NADH(2-) + pyruvate <=> (R)-lactate + NAD(+) in the intracellular. (R)-Lactate:NAD+ oxidoreductase (EC 1.1.1.28), encoded by Emin_1013 or MetaCyc_GHM0_1047_MONOMER.
- H(+) + NADH(2-) + acetyl-CoA(4-) <=> CoA + acetaldehyde + NAD(+) in the intracellular. acetaldehyde:NAD+ oxidoreductase (CoA-acetylating) (EC 1.2.1.10), encoded by Emin_0755 or Emin_0772 or MetaCyc_GHM0_783_MONOMER.
- H(+) + NADH(2-) + pyruvate <=> (S)-lactate + NAD(+) in the intracellular. (S)-Lactate:NAD+ oxidoreductase (EC 1.1.1.27), encoded by MetaCyc_GHM0_1047_MONOMER.
- H2O + pyruvate + ATP <=> 2 H(+) + AMP + phosphoenolpyruvate + phosphate in the intracellular. ATP:pyruvate,water phosphotransferase (EC 2.7.9.2), encoded by Emin_0558.
- acetyl phosphate(2-) + phosphate <=> diphosphate(3-) + acetate in the intracellular. diphosphate:acetate phosphotransferase (EC 2.7.2.12), encoded by Emin_0720.
- acetyl phosphate(2-) + ADP <=> acetate + ATP in the intracellular. ATP:acetate phosphotransferase (EC 2.7.2.1, 2.7.2.15), encoded by Emin_0720 or MetaCyc_GHM0_745_MONOMER.
- CoA + acetate + ATP <=> acetyl-CoA(4-) + ADP + phosphate in the intracellular. Acetate:CoA ligase (ADP-forming) (EC 6.2.1.13), encoded by MetaCyc_GHM0_883_MONOMER.
- H2O + 2-oxoglutarate + acetyl-CoA(4-) <=> H(+) + (2R)-homocitrate + CoA in the intracellular. acetyl-CoA:2-oxoglutarate C-acetyltransferase (thioester-hydrolysing, carboxymethyl forming) (EC 2.3.3.14, 4.1.3.21), encoded by Emin_0401.
- H(+) + malonyl-CoA(5-) + ADP + phosphate <=> acetyl-CoA(4-) + ATP + bicarbonate in the intracellular. Acetyl-CoA:carbon-dioxide ligase (ADP-forming) (EC 6.4.1.2), encoded by Emin_0415 or Emin_1183.
- CoA + pyruvate <=> acetyl-CoA(4-) + formate in the intracellular. Acetyl-CoA:formate C-acetyltransferase (EC 1.97.1.4, 2.3.1.54), encoded by Emin_1363.
- CoA + acetyl phosphate(2-) <=> acetyl-CoA(4-) + phosphate in the intracellular. acetyl-CoA:phosphate acetyltransferase (EC 2.3.1.8), encoded by MetaCyc_GHM0_1405_MONOMER.
- H2O + acetyl-CoA(4-) + 3-methyl-2-oxobutanoate <=> H(+) + CoA + (2S)-2-isopropylmalate(2-) in the intracellular. acetyl-CoA:3-methyl-2-oxobutanoate C-acetyltransferase (thioester-hydrolysing, carboxymethyl-forming) (EC 2.3.3.13, 4.1.3.12), encoded by MetaCyc_GHM0_418_MONOMER.

Genes: Emin_0558, Emin_1527, MetaCyc_GHM0_582_MONOMER, Emin_1363, Emin_1475, Emin_1476, Emin_1477, Emin_1478, Emin_0748, MetaCyc_GHM0_776_MONOMER, Emin_0297, Emin_0298, MetaCyc_GHM0_309_MONOMER, Emin_0401, Emin_0344, MetaCyc_GHM0_358_MONOMER, Emin_1013, MetaCyc_GHM0_1047_MONOMER, Emin_0296, MetaCyc_GHM0_308_MONOMER, Emin_0755, Emin_0772, MetaCyc_GHM0_783_MONOMER, Emin_0415, Emin_1183, Emin_0720, MetaCyc_GHM0_745_MONOMER, Emin_0806, MetaCyc_GHM0_837_MONOMER, MetaCyc_GHM0_883_MONOMER, MetaCyc_GHM0_299_MONOMER, MetaCyc_GHM0_1405_MONOMER, MetaCyc_GHM0_418_MONOMER